Pathway: Methane metabolism - Stenotrophomonas sp. P2112
KEGG pathway stez00680
Organism: Stenotrophomonas sp. P2112 (Prokaryotes > Bacteria > other Gammaproteobacteria > Stenotrophomonas)
The steps and any description are KEGG's general ones. This genome's genes are matched to them by orthology.
Only part of this genome's gene assignments is listed here.
Class: Metabolism > Energy metabolism

Methane is metabolized principally by methanotrophs and methanogens in the global carbon cycle. Methanotrophs consume methane as the only source of carbon, while methanogens produce methane as a metabolic byproduct. Methylotrophs, which are microorganisms that can obtain energy for growth by oxidizing one-carbon compounds, such as methanol and methane, are situated between methanotrophs and methanogens. Methanogens can obtain energy for growth by converting a limited number of substrates to methane under anaerobic conditions. Three types of methanogenic pathways are known: CO2 to methane, methanol to methane, and acetate to methane. Methanogens use 2-mercaptoethanesulfonate (CoM; coenzyme M) as the terminal methyl carrier in methanogenesis and have four enzymes for CoM biosynthesis. Coenzyme B-Coenzyme M heterodisulfide reductase (Hdr), requiring for the final reaction steps of methanogenic pathway, is divided into two types: cytoplasmic HdrABC in most methanogens and membrane-bound HdrED in Methanosarcina species. In methanotrophs and methyltrophs methane is oxidized to form formaldehyde, which is at the diverging point for further oxidation to CO2 for energy source and assimilation for biosynthesis. There are three pathways that convert formaldehyde to C2 or C3 compounds: serine pathway, ribulose monophosphate pathway, and xylulose monophosphate pathway. The first two pathways are found in prokaryotes and the third is found in yeast. As a special case of methylotrophs, various amines can be used as carbon sources in trimethylamine metabolism.

## Serine biosynthesis, glycerate-3P => serine (module M00020, partly present)
(1) 3-Phospho-D-glycerate => 3-Phosphonooxypyruvate. 3-Phospho-D-glycerate + NAD+ <=> 3-Phosphonooxypyruvate + NADH + H+ (R01513, EC 1.1.1.95). Catalysed by D-3-phosphoglycerate dehydrogenase / 2-oxoglutarate reductase: serA (ACEPA4_09160).
(2) 3-Phosphonooxypyruvate => O-Phospho-L-serine. O-Phospho-L-serine + 2-Oxoglutarate <=> 3-Phosphonooxypyruvate + L-Glutamate (R04173, EC 2.6.1.52). Catalysed by phosphoserine aminotransferase: serC (ACEPA4_12560).
(3) O-Phospho-L-serine => L-Serine. Reaction R00582.

## Further reactions
* Glycine => L-Serine. 5,10-Methylenetetrahydrofolate + Glycine + H2O <=> Tetrahydrofolate + L-Serine (R00945, EC 2.1.2.1). Catalysed by glycine hydroxymethyltransferase: glyA (ACEPA4_03080).
* 2-Phospho-D-glycerate <=> Phosphoenolpyruvate. 2-Phospho-D-glycerate <=> Phosphoenolpyruvate + H2O (R00658, EC 4.2.1.11). Catalysed by enolase 1/2/3: eno (ACEPA4_07550).
* Phosphoenolpyruvate => Oxaloacetate. Orthophosphate + Oxaloacetate <=> H2O + Phosphoenolpyruvate + CO2 (R00345, EC 4.1.1.31). Catalysed by phosphoenolpyruvate carboxylase: ppc (ACEPA4_03365).
* Acetate <=> Acetyl-CoA. ATP + Acetate + CoA <=> AMP + Diphosphate + Acetyl-CoA (R00235, EC 6.2.1.1). Catalysed by acetyl-CoA synthetase: acs (ACEPA4_19720).
* L-Serine => 5,10-Methylenetetrahydromethanopterin. L-Serine + 5,6,7,8-Tetrahydromethanopterin <=> 5,10-Methylenetetrahydromethanopterin + Glycine + H2O (R09099, EC 2.1.2.1). Catalysed by glycine hydroxymethyltransferase: glyA.
* 2-Phospho-D-glycerate <=> 3-Phospho-D-glycerate (R01518, EC 5.4.2.11). Catalysed by 2,3-bisphosphoglycerate-dependent phosphoglycerate mutase: gpmA (ACEPA4_06260).
* Formate => CO2. Formate + NAD+ <=> H+ + CO2 + NADH (R00519, EC 1.17.1.9). Catalysed by formate dehydrogenase major subunit: fdnG (ACEPA4_16220); formate dehydrogenase iron-sulfur subunit: fdxH (ACEPA4_16225).
* S-Formylglutathione => Formate. S-Formylglutathione + H2O <=> Formate + Glutathione (R00527, EC 3.1.2.12). Catalysed by S-formylglutathione hydrolase: fghA (ACEPA4_16820).
